UDP-N-acetylmuramoyl-pentapeptide biosynthesis I (meso-diaminopimelate containing) in an organism that the file does not name
Subsystem of halo_metacycmodel_80 (Halo-GEM), a genome-scale metabolic model of an organism that the file does not name. It holds 8 reactions and 9 genes.

reaction | equation | compartment | EC | gene rule | PMID
GLUTRACE-RXN: glutamate racemase | L-glutamate ⇌ D-glutamate | system | 5.1.1.3 | g3090 | -
UDP-NACMURALA-GLU-LIG-RXN: UDP-N-acetylmuramoylalanine--D-glutamate ligase;UDP-N-acetylmuramoyl-L-alaninemdashD-glutamate ligase | ATP + UDP-N-acetyl-alpha-D-muramoyl-L-alanine + D-glutamate → ADP + H+ + phosphate + UDP-N-acetyl-alpha-D-muramoyl-L-alanyl-D-glutamate | system | 6.3.2.9 | g0357 | -
UDP-NACMURALGLDAPLIG-RXN: UDP-N-acetylmuramoyl-L-alanyl-D-glutamatemdash2,6-diaminopimelate ligase;UDP-N-acetylmuramoyl-L-alanyl-D-glutamate--2,6-diaminopimelate ligase | ATP + meso-diaminopimelate + UDP-N-acetyl-alpha-D-muramoyl-L-alanyl-D-glutamate → ADP + H+ + phosphate + UDP-N-acetyl-alpha-D-muramoyl-L-alanyl-gamma-D-glutamyl-meso-2,6-diaminopimelate | system | 6.3.2.13 | g0360 | -
UDP-NACMURALGLDAPAALIG-RXN: D-alanyl-D-alanine-adding enzyme;UDP-N-acetylmuramoyl-tripeptide--D-alanyl-D-alanine ligase | ATP + D-alanyl-D-alanine + UDP-N-acetyl-alpha-D-muramoyl-L-alanyl-gamma-D-glutamyl-meso-2,6-diaminopimelate → ADP + UDP-N-acetyl-alpha-D-muramoyl-L-alanyl-gamma-D-glutamyl-meso-2,6-diaminopimeloyl-D-alanyl-D-alanine + H+ + phosphate | system | 6.3.2.10 | g0359 or g0673 | -
DALADALALIG-RXN: D-alanine-D-alanine ligase;D-alaninemdashD-alanine ligase;D-alanine--D-alanine ligase;D-alanine:D-alanine ligase | ATP + 2 D-alanine → ADP + D-alanyl-D-alanine + H+ + phosphate | system | 6.3.2.4 | g0353 | -
UDPNACETYLGLUCOSAMENOLPYRTRANS-RXN: UDP-N-acetylglucosamine 1-carboxyvinyltransferase;UDP-N-acetylglucosamine enolpyruvyl transferase | phosphoenolpyruvate + UDP-N-acetyl-alpha-D-glucosamine → phosphate + UDP-N-acetyl-alpha-D-glucosamine-enolpyruvate | system | 2.5.1.7 | g0383 | -
UDPNACETYLMURAMATEDEHYDROG-RXN: UDP-N-acetylenolpyruvylglucosamine reductase;UDP-N-acetylenolpyruvoylglucosamine reductase | NADPH + H+ + UDP-N-acetyl-alpha-D-glucosamine-enolpyruvate → NADP+ + UDP-N-acetyl-alpha-D-muramate | system | 1.3.1.98 | g0332 | -
UDP-NACMUR-ALA-LIG-RXN: UDP-N-acetylmuramatemdashL-alanine ligase;UDP-N-acetylmuramate--L-alanine ligase;UDP-N-acetylmuramoyl--L-alanine ligase | ATP + L-alanine + UDP-N-acetyl-alpha-D-muramate → ADP + UDP-N-acetyl-alpha-D-muramoyl-L-alanine + H+ + phosphate | system | 6.3.2.8 | g0354 | -

Genes: g3090, g0353, g0332, g0383, g0360, g0359, g0673, g0357, g0354